Methionine and cysteine metabolism in Escherichia coli KTE65
Subsystem of AGORA2 Escherichia coli KTE65, a genome-scale metabolic model of Escherichia coli KTE65, version 2.01. It holds 30 reactions and 42 genes.

reaction | equation | compartment | EC | gene rule | PMID
HSST: homoserine O-succinyltransferase | L-homoserine + Succinyl-CoA → CoA + O-Succinyl-L-homoserine | cytosol | 2.3.1.46 | 1182672.3.4326.peg | -
SHSL1r: O-succinylhomoserine lyase reversible | L-cysteine + O-Succinyl-L-homoserine ⇌ L-cystathionine + H+ + Succinate | cytosol | 4.2.99.9 | A1U3_RS03950 or WP_000197200.1 | -
CYSTL: cystathionine b-lyase | L-cystathionine + H2O → L-homocysteine + Ammonium + Pyruvate | cytosol | 4.4.1.8 | 1182672.3.3264_18.peg | -
AHC: Adenosylhomocysteinase | S-Adenosyl-L-homocysteine + H2O ⇌ Adenosine + L-homocysteine | cytosol | 3.3.1.1 | A1U3_RS04490 | -
CYSTS: Cystathionine Beta-Synthase | L-homocysteine + L-serine → L-cystathionine + H2O | cytosol | 4.2.1.22 | 1182672.3.2539_5.peg or 1182672.3.2545_5.peg | -
METS: Methionine Synthase | 5-Methyltetrahydrofolate + L-homocysteine → H+ + L-methionine + 5,6,7,8-Tetrahydrofolate | cytosol | 2.1.1.13 | 1182672.3.4331.peg | -
METAT: Methionine Adenosyltransferase | ATP + H2O + L-methionine → S-Adenosyl-L-methionine + phosphate + Diphosphate | cytosol | 2.5.1.6 | A1U3_RS02700 or A1U3_RS09430 | -
5MTHCYST: Methyltransferase | 5 Methyltetrahydropteroyltri L glutamate + S-Adenosyl-L-homocysteine + H+ ⇌ S-Adenosyl-L-methionine + Tetrahydropteroyltri L glutamate | cytosol | 2.1.1.- | A1U3_RS04560 or WP_000153955.1 | -
AMETCMT: S-adenosyl-L-methionine:(S)-coclaurine-N-methyltransferase | S-Adenosyl-L-methionine + (S)-Coclaurine ⇌ S-Adenosyl-L-homocysteine + H+ + (S)-N-Methylcoclaurine | cytosol | - | A1U3_RS16860 or WP_001286588.1 | -
AHCYSNS_r: S-adenosylhomocysteine nucleosidase reversible | S-Adenosyl-L-homocysteine + H2O ⇌ Adenine + S-Ribosyl-L-homocysteine | cytosol | 3.2.2.9 | A1U3_RS00210 and A1U3_RS00210 | -
RHCCE: S-ribosylhomocysteine cleavage enzyme | S-Ribosyl-L-homocysteine → 4,5-dihydroxy-2,3-pentanedione + L-homocysteine | cytosol | 4.4.1.21 | A1U3_RS10735 or WP_001130211.1 | -
MTHPTGHM: 5 methyltetrahydropteroyltriglutamate homocysteine S methyltransferase | 5 Methyltetrahydropteroyltri L glutamate + L-homocysteine → L-methionine + Tetrahydropteroyltri L glutamate | cytosol | 2.1.1.14 | 1182672.3.4124_18.peg | -
METGL: methionine g lyase | H2O + L-methionine → 2-Oxobutanoate + Methanethiol + Ammonium | cytosol | 4.4.1.11 | A1U3_RS15100 | -
SHSL4r: O-succinylhomoserine lyase (elimination), reversible | H2O + O-Succinyl-L-homoserine ⇌ 2-Oxobutanoate + H+ + Ammonium + Succinate | cytosol | 4.2.99.9 | WP_000197200.1 or A1U3_RS03950 | -
METML: L-methionine methanethiol-lyase | L-methionine ⇌ 2-Aminobut-2-enoate + Methanethiol | cytosol | - | A1U3_RS15100 | -
METSOXR1r: L-methionine-S-oxide reductase, reversible | L-Methionine Sulfoxide + Reduced thioredoxin ⇌ H2O + L-methionine + Oxidized thioredoxin | cytosol | 1.8.4.13, 1.8.4.14 | A1U3_RS02030 | -
CYSS3r: cysteine synthase (Thiosulfate) | O-Acetyl-L-serine + Reduced thioredoxin + thiosulfate(2-) ⇌ Acetate + L-cysteine + H+ + Sulfite + Oxidized thioredoxin | cytosol | 2.5.1.47 | A1U3_RS12100 | -
CYSDS: Cysteine Desulfhydrase | L-cysteine + H2O → Hydrogen sulfide + Ammonium + Pyruvate | cytosol | 4.4.1.1 | WP_000763935.1 or A1U3_RS08720 | -
CYSS: cysteine synthase | O-Acetyl-L-serine + Hydrogen sulfide → Acetate + L-cysteine + H+ | cytosol | 2.5.1.47 | 1182672.3.2539_5.peg or 1182672.3.2545_5.peg | -
CYSTA: Cysteine Transaminase | 2-Oxoglutarate + L-cysteine ⇌ L-glutamate + 3-mercaptopyruvate | cytosol | 2.6.1.1, 2.6.1.3 | WP_000612051.1 | -
UNK3: 2-keto-4-methylthiobutyrate transamination | 2-keto-4-methylthiobutyrate + L-glutamate → 2-Oxoglutarate + L-methionine | cytosol | 2.6.1.5, 2.6.1.57 | A1U3_RS21905 | -
HMR_6515: 3-Mercaptopyruvate:Cyanide Sulfurtransferase | 3-mercaptopyruvate + Sulfite → Pyruvate + thiosulfate(2-) | cytosol | 2.8.1.2 | WP_000951218.1 or A1U3_RS21155 | -
SLBSL: 3-sulfolactate bisulfite-lyase | 3-Sulfolactate ⇌ H+ + Pyruvate + Sulfite | cytosol | - | A1U3_RS16355 or WP_001237802.1 | -
MCLOR: 3-Mercaptolactate:NAD+ Oxidoreductase | 3-Mercaptolactate + NAD+ ⇌ H+ + 3-mercaptopyruvate + NADH | cytosol | 1.1.1.27 | A1U3_RS05760 | -
MCPST: 3-Mercaptopyruvate Sulfurtransferase | hydrogen cyanide + 3-mercaptopyruvate → H+ + Pyruvate + thiocyanate | cytosol | 2.8.1.2 | A1U3_RS21155 or WP_000951218.1 | -
METB1: O-Acetyl-L-homoserine succinate-lyase (adding cysteine) | O-Acetyl-L-homoserine + L-cysteine → Acetate + L-cystathionine + H+ | cytosol | 2.5.1.48 | 1182672.3.4253.peg | -
AMTH3A3CPT: S-adenosyl-L-methionine:S-adenosyl-L-methionine 3-amino-3-carboxypropyltransferase | 3 S-Adenosyl-L-methionine ⇌ 3 5-Methylthioadenosine + 4 H+ + Nicotianamine | cytosol | - | A1U3_RS12100 | -
RE3009C | Phosphoadenosine phosphosulfate + Reduced thioredoxin → 2 H+ + adenosine 3,5-bismonophosphate(4-) + Sulfite + Oxidized thioredoxin | cytosol | - | (A1U3_RS10385 and unknown gene) or (WP_000526507.1 or WP_000534662.1 or WP_000213028.1) | -
SERATi: Serine acetyltransferase (EC 2.3.1.30) | Acetyl-CoA + L-serine → O-Acetyl-L-serine + CoA | cytosol | 2.3.1.30 | 1182672.3.132_4.peg or 1182672.3.3886_1.peg | -
r0060: L-Serine Ammonia-Lyase Ec:4.3.1.17 | L-serine → Ammonium + Pyruvate | cytosol | 4.3.1.17 | WP_000624295.1 or WP_000622122.1 or ((A1U3_RS10195 or A1U3_RS15600 or A1U3_RS08160) and (A1U3_RS15600 or A1U3_RS10195 or A1U3_RS08160)) | -